filtered-Reactions.tbl (DriesClose/Validation-PaRMMoSaHN): L-valine degradation III (oxidative Stickland reaction)
Organism: an organism or community that the file does not name
3 reactions and 1 gene.

1. L-Leucine:2-oxoglutarate aminotransferase, EC 2.6.1.42
   2-Oxoglutarate + L-Leucine ⇌ L-Glutamate + 4MOP  (cytosol)
   Genes: KDHFCO_06155

2. L-Valine:2-oxoglutarate aminotransferase, EC 2.6.1.42
   2-Oxoglutarate + L-Valine ⇌ L-Glutamate + 3-Methyl-2-oxobutanoate  (cytosol)
   Genes: KDHFCO_06155

3. L-Isoleucine:2-oxoglutarate aminotransferase, EC 2.6.1.42
   2-Oxoglutarate + L-Isoleucine ⇌ L-Glutamate + 3MOP  (cytosol)
   Genes: KDHFCO_06155